A KEGG organism pathway
Organism: Listeria ivanovii subsp. londoniensis WSLC 30167 (Prokaryotes > Bacteria > Bacilli > Listeria)
Derived from the reference map by orthology, which does not show that the pathway is active here.

[Reaction sequence 1]
1. Tetrahydrofolate <=> 5,10-Methylenetetrahydrofolate. 5,10-Methylenetetrahydrofolate + Glycine + H2O <=> Tetrahydrofolate + L-Serine (R00945, EC 2.1.2.1). Catalysed by glycine hydroxymethyltransferase: JL58_13110.
2. 5,10-Methylenetetrahydrofolate <=> 5,10-Methenyltetrahydrofolate. 5,10-Methylenetetrahydrofolate + NADP+ <=> 5,10-Methenyltetrahydrofolate + NADPH (R01220, EC 1.5.1.5). Catalysed by methylenetetrahydrofolate dehydrogenase (NADP+) / methenyltetrahydrofolate cyclohydrolase: JL58_07065.
3. 5,10-Methenyltetrahydrofolate <=> 10-Formyltetrahydrofolate. 5,10-Methenyltetrahydrofolate + H2O <=> 10-Formyltetrahydrofolate + H+ (R01655, EC 3.5.4.9). Catalysed by methylenetetrahydrofolate dehydrogenase (NADP+) / methenyltetrahydrofolate cyclohydrolase: JL58_07065.
4. 10-Formyltetrahydrofolate <=> Tetrahydrofolate. Tetrahydrofolate + Formate + ATP <=> ADP + Orthophosphate + 10-Formyltetrahydrofolate (R00943, EC 6.3.4.3). Catalysed by formate--tetrahydrofolate ligase: JL58_09990.

[Further reactions]
L-Methionine => S-Adenosyl-L-methionine. Orthophosphate + Diphosphate + S-Adenosyl-L-methionine <=> ATP + L-Methionine + H2O (R00177, EC 2.5.1.6). Catalysed by S-adenosylmethionine synthetase: JL58_08720.
5-Methyltetrahydrofolate <=> Tetrahydrofolate. 5-Methyltetrahydrofolate + L-Homocysteine <=> Tetrahydrofolate + L-Methionine (R00946, EC 2.1.1.13). Catalysed by methionine synthase / methylenetetrahydrofolate reductase (NADH): JL58_08785.
Tetrahydrofolate <=> 5,10-Methylenetetrahydrofolate. [Protein]-S8-aminomethyldihydrolipoyllysine + Tetrahydrofolate <=> Dihydrolipoylprotein + 5,10-Methylenetetrahydrofolate + Ammonia (R04125, EC 2.1.2.10). Catalysed by glycine cleavage system T protein (aminomethyltransferase): JL58_07005.
5,10-Methylenetetrahydrofolate <=> Dihydrofolate. dUMP + 5,10-Methylenetetrahydrofolate <=> Dihydrofolate + dTMP (R02101, EC 2.1.1.45). Catalysed by thymidylate synthase: JL58_09980.
Dihydrofolate <=> Tetrahydrofolate. Tetrahydrofolate + NAD+ <=> Dihydrofolate + NADH + H+ (R00936, EC 1.5.1.3). Catalysed by dihydrofolate reductase: JL58_09975.
Dihydrofolate <=> Tetrahydrofolate. Tetrahydrofolate + NADP+ <=> Dihydrofolate + NADPH + H+ (R00939, EC 1.5.1.3). Catalysed by dihydrofolate reductase: JL58_09975.
5,10-Methylenetetrahydrofolate => 5-Methyltetrahydrofolate. 5-Methyltetrahydrofolate + NAD+ <=> 5,10-Methylenetetrahydrofolate + NADH + H+ (R07168, EC 1.5.1.54). Catalysed by methionine synthase / methylenetetrahydrofolate reductase (NADH): JL58_08785.
5,10-Methenyltetrahydrofolate => Folinic acid. Folinic acid <=> 5,10-Methenyltetrahydrofolate + H2O (R02300, EC 2.1.2.10). Catalysed by glycine cleavage system T protein (aminomethyltransferase): JL58_07005.
Folinic acid => 5,10-Methenyltetrahydrofolate. ATP + Folinic acid + H+ <=> ADP + Orthophosphate + 5,10-Methenyltetrahydrofolate (R02301, EC 6.3.3.2). Catalysed by 5-formyltetrahydrofolate cyclo-ligase: JL58_06945.
5,10-Methenyltetrahydrofolate => Tetrahydrofolate. 5'-Phosphoribosylglycinamide + 5,10-Methenyltetrahydrofolate + H2O <=> 5'-Phosphoribosyl-N-formylglycinamide + Tetrahydrofolate (R04326, EC 2.1.2.2). Catalysed by phosphoribosylglycinamide formyltransferase 1: JL58_09380.
10-Formyltetrahydrofolate <=> Tetrahydrofolate. 10-Formyltetrahydrofolate + 5'-Phosphoribosylglycinamide <=> Tetrahydrofolate + 5'-Phosphoribosyl-N-formylglycinamide (R04325, EC 2.1.2.2). Catalysed by phosphoribosylglycinamide formyltransferase 1: JL58_09380.
10-Formyltetrahydrofolate <=> Tetrahydrofolate. 10-Formyltetrahydrofolate + 1-(5'-Phosphoribosyl)-5-amino-4-imidazolecarboxamide <=> Tetrahydrofolate + 1-(5'-Phosphoribosyl)-5-formamido-4-imidazolecarboxamide (R04560, EC 2.1.2.3). Catalysed by phosphoribosylaminoimidazolecarboxamide formyltransferase / IMP cyclohydrolase: purH (JL58_09375).
Folate => Tetrahydrofolate. Tetrahydrofolate + 2 NAD+ <=> Folate + 2 NADH + 2 H+ (R00937, EC 1.5.1.3). Catalysed by dihydrofolate reductase: JL58_09975.
Folate => Tetrahydrofolate. Tetrahydrofolate + 2 NADP+ <=> Folate + 2 NADPH + 2 H+ (R00940, EC 1.5.1.3). Catalysed by dihydrofolate reductase: JL58_09975.
Folate <=> Dihydrofolate. Dihydrofolate + NAD+ <=> Folate + NADH + H+ (R02235, EC 1.5.1.3). Catalysed by dihydrofolate reductase: JL58_09975.
Folate <=> Dihydrofolate. Dihydrofolate + NADP+ <=> Folate + NADPH + H+ (R02236, EC 1.5.1.3). Catalysed by dihydrofolate reductase: JL58_09975.

[Other genes on the map]
JL58_07010: glycine dehydrogenase [K00282; EC 1.4.4.2]
JL58_07015: glycine dehydrogenase [K00283; EC 1.4.4.2]
JL58_05540: dihydrolipoamide dehydrogenase [K00382; EC 1.8.1.4]
JL58_07120: dihydrolipoamide dehydrogenase [K00382; EC 1.8.1.4]
JL58_12500: glycine cleavage system protein H [K02437]

Name of this pathway: One carbon pool by folate - Listeria ivanovii subsp. londoniensis WSLC 30167
KEGG pathway lia00670
Class: Metabolism > Metabolism of cofactors and vitamins

[Modules complete in this genome]
Tetrahydrofolate biosynthesis, GTP => THF (M00126)
C1-unit interconversion, prokaryotes (M00140)
Glycine cleavage system (M00621)
